formaldehyde oxidation I in an organism or community that the file does not name
Subsystem of Coproplasma_avistercoris_corn_gapFilled_adapted (ParkinsonLab/Chicken_microbiome), a genome-scale metabolic model of an organism or community that the file does not name. It holds 4 reactions and 1 gene.

1. D-glucose-6-phosphate aldose-ketose-isomerase, EC 5.3.1.9
   D-glucose-6-phosphate <=> D-fructose-6-phosphate  (cytosol)
   Genes: k141_691_5451_4084

2. beta-D-Glucose 6-phosphate ketol-isomerase, EC 5.3.1.9
   beta-D-Glucose 6-phosphate <=> D-fructose-6-phosphate  (cytosol)
   Genes: k141_691_5451_4084

3. alpha-D-Glucose 6-phosphate ketol-isomerase, EC 5.3.1.9
   D-glucose-6-phosphate <=> beta-D-Glucose 6-phosphate  (cytosol)
   Genes: k141_691_5451_4084

4. alpha-D-Glucose 6-phosphate ketol-isomerase, EC 5.3.1.9
   6-O-phosphonato-alpha-D-glucopyranose <=> 6-O-phosphonato-beta-D-fructofuranose  (cytosol)
   Genes: k141_691_5451_4084